One subsystem of AGORA 1.03 Acinetobacter calcoaceticus PHEA-2, a genome-scale metabolic model of Acinetobacter calcoaceticus PHEA-2: 10 reactions and 11 genes.

1. N-Acetylglucosamine 2-Epimerase, EC 5.1.3.8
   N-acetyl-D-glucosamine ⇌ N-acetyl-D-mannosamine  (cytosol)
   Genes: g.3519.peg.3507

2. UDP-N-acetyl-D-glucosamine 2-epimerase (Hydrolysis), EC 3.2.1.183, 5.1.3.14, 5.1.3.7
   H2O + UDP-N-acetyl-alpha-D-glucosamine(2-) ⇌ N-acetyl-D-mannosamine + H+ + UDP  (cytosol)
   Genes: g.3519.peg.2921

3. N-acetylmannosamine 6-phosphate epimerase, EC 5.1.3.9
   N-acetyl-D-mannosamine 6-phosphate(2-) ⇌ N-acetyl-D-glucosamine 6-phosphate(2-)  (cytosol)
   Genes: g.3519.peg.1846

4. CDPglucose 4,6-hydro-lyase
   CDPglucose → CDP-4-dehydro-6-deoxy-D-glucose + H2O  (cytosol)
   Genes: g.3519.peg.2613

5. Glutamine-Fructose-6-Phosphate Transaminase, EC 2.6.1.16
   D-Fructose 6-phosphate + L-glutamine → D-Glucosamine 6-phosphate + L-glutamate(1-)  (cytosol)
   Genes: 871585.3.peg.2864

6. UDP-N-Acetylglucosamine Diphosphorylase, EC 2.7.7.23
   N-Acetyl-D-glucosamine 1-phosphate + H+ + UTP → Diphosphate + UDP-N-acetyl-alpha-D-glucosamine(2-)  (cytosol)
   Genes: 871585.3.peg.2863

7. UDP-N-acetylglucosamine 2-epimerase, EC 5.1.3.14
   UDP-N-acetyl-alpha-D-glucosamine(2-) ⇌ UDP-N-acetyl-D-mannosamine  (cytosol)
   Genes: g.3519.peg.2921

8. UDP-N-Acetylglucosamine 4-Epimerase, EC 5.1.3.2, 5.1.3.7
   UDP-N-acetyl-alpha-D-glucosamine(2-) ⇌ UDP-N-acetyl-D-galactosamine(2-)  (cytosol)
   Genes: g.3519.peg.2315 or g.3519.peg.758

9. UDP-N-acetylglucosamine acyltransferase, EC 2.3.1.129
   (R)-3-Hydroxytetradecanoyl-[acyl-carrier protein] + UDP-N-acetyl-alpha-D-glucosamine(2-) ⇌ acyl carrier protein + UDP-3-O-(3-hydroxytetradecanoyl)-N-acetylglucosamine  (cytosol)
   Genes: g.3519.peg.404 or g.3519.peg.539

10. UDP-N-acetylglucosamine 1-carboxyvinyltransferase (EC 2.5.1.7)
   Phosphoenolpyruvate + UDP-N-acetyl-alpha-D-glucosamine(2-) ⇌ phosphate + UDP-N-acetyl-3-O-(1-carboxyvinyl)-D-glucosamine  (cytosol)
   Genes: g.3519.peg.2839

Subsystem: Aminosugar metabolism